One subsystem of SRR22360816_bin.25 (ParkinsonLab/Chicken_microbiome), a genome-scale metabolic model of an organism or community that the file does not name: 17 reactions and 2 genes.

- NAD + Ethanol <-> H+ + NADH + Acetaldehyde in the cytosol. Ethanol:NAD+ oxidoreductase (EC 1.1.1.1), encoded by k141_96311_1762_683.
- NAD + Glycerol <-> H+ + NADH + D-Glyceraldehyde in the cytosol. Glycerol:NAD+ oxidoreductase (EC 1.1.1.1), encoded by k141_96311_1762_683.
- NAD + Retinol <-> H+ + NADH + Retinal in the cytosol. Retinol:NAD+ oxidoreductase (EC 1.1.1.1), encoded by k141_96311_1762_683.
- H+ + NADH + Propanal <-> NAD + Optal in the cytosol. Propane-1,3-diol:NAD+ 1-oxidoreductase (EC 1.1.1.202), encoded by k141_96311_1816_680.
- NAD + 2-phenylethanol <-> H+ + NADH + alpha-Tolualdehyde in the cytosol. Phenylethylalcohol:NAD+ oxidoreductase (EC 1.1.1.1), encoded by k141_96311_1762_683.
- NAD + Tyrosol <-> H+ + NADH + 4-Hydroxyphenylacetaldehyde in the cytosol. 4-Hydroxyphenylethanol:NAD+ oxidoreductase (EC 1.1.1.1), encoded by k141_96311_1762_683.
- NAD + 5beta-Cholestane-3alpha,7alpha,26-triol <-> H+ + NADH + 3alpha,7alpha-Dihydroxy-5beta-cholestan-26-al in the cytosol. rxn03282 (EC 1.1.1.1), encoded by k141_96311_1762_683.
- NAD + 3,4-Dihydroxyphenylethyleneglycol <-> H+ + NADH + 3,4-Dihydroxymandelaldehyde in the cytosol. 3,4-Dihydroxyphenylethyleneglycol:NAD+ oxidoreductase (EC 1.1.1.1), encoded by k141_96311_1762_683.
- NAD + Isoamyl alcohol <-> H+ + NADH + 3-Methylbutanal in the cytosol. 3-Methylbutanol:NAD(P) oxidoreductase (EC 1.1.1.1), encoded by k141_96311_1762_683.
- NAD + 1-Naphthalenemethanol <-> H+ + NADH + 1-Naphthaldehyde in the cytosol. 1-hydroxymethylnaphthalene:NAD+ oxidoreductase (EC 1.1.1.1), encoded by k141_96311_1762_683.
- NAD + (2-Naphthyl)methanol <-> H+ + NADH + 2-Naphthaldehyde in the cytosol. (2-naphthyl)methanol:NAD+ oxidoreductase (EC 1.1.1.1), encoded by k141_96311_1762_683.
- H+ + NADH + Chloral hydrate -> H2O + NAD + Trichloroethanol in the cytosol. Trichloroethanol:NAD+ oxidoreductase (EC 1.1.1.1), encoded by k141_96311_1762_683.
- H+ + NADH + Aldophosphamide <-> NAD + Alcophosphamide in the cytosol. alcophosphamide:NAD+ oxidoreductase (EC 1.1.1.1), encoded by k141_96311_1762_683.
- NAD + 2-Phenyl-1,3-propanediol monocarbamate <-> H+ + NADH + 3-Carbamoyl-2-phenylpropionaldehyde in the cytosol. 2-phenyl-1,3-propanediol monocarbamate:NAD+ oxidoreductase (EC 1.1.1.1), encoded by k141_96311_1762_683.
- NAD + 4-Hydroxy-5-phenyltetrahydro-1,3-oxazin-2-one <-> H+ + NADH + 5-Phenyl-1,3-oxazinane-2,4-dione in the cytosol. 4-hydroxy-5-phenyltetrahydro-1,3-oxazin-2-one:NAD+ oxidoreductase (EC 1.1.1.1), encoded by k141_96311_1762_683.
- NAD + trans-3-Chloro-2-propene-1-ol <-> H+ + NADH + 3-Chloroallyl aldehyde in the cytosol. trans-3-Chloro-2-propene-1-ol:NAD+ oxidoreductase (EC 1.1.1.1), encoded by k141_96311_1762_683.
- NAD + cis-3-Chloro-2-propene-1-ol <-> H+ + NADH + cis-3-Chloroallyl aldehyde in the cytosol. cis-3-Chloro-2-propene-1-ol:NAD+ oxidoreductase (EC 1.1.1.1), encoded by k141_96311_1762_683.

Genes: k141_96311_1762_683, k141_96311_1816_680

Subsystem: 3-methylbutanol biosynthesis (engineered)